Glycosphingolipid biosynthesis - lacto and neolacto series in Toxoplasma gondii ME49
Subsystem of Model Exported from COBRA Toolbox (BioSystemsUM/merlinv4_paper), a genome-scale metabolic model of Toxoplasma gondii ME49. It holds 5 reactions and 4 genes.

1. R05971
   Lactosylceramide (G00092) + UDP-N-acetyl-D-glucosamine <=> Lc3Cer + UDP (G10619)  (unknownCompartment1)
   Genes: TGME49_239752
   Note: Included by getKEGGModelForOrganism (using HMMs)

2. R05977
   Lc3Cer + UDP-D-galactose <=> Paragloboside + UDP (G10619)  (unknownCompartment1)
   Genes: TGME49_259080
   Note: Included by getKEGGModelForOrganism (using HMMs)

3. R11375
   Paragloboside + UDP-D-galactose <=> IV4Gala-nLc4-Cer + UDP (G10619)  (unknownCompartment1)
   Genes: TGME49_205060 or TGME49_266320
   Note: Included by getKEGGModelForOrganism (using HMMs)

4. R06006
   Lc3Cer + UDP-D-galactose <=> Lc4Cer + UDP (G10619)  (unknownCompartment1)
   Genes: TGME49_239752
   Note: Included by getKEGGModelForOrganism (using HMMs)

5. R06033
   nLc5Cer (G00066) + UDP-D-galactose <=> nLc6Cer + UDP (G10619)  (unknownCompartment1)
   Genes: TGME49_259080
   Note: Included by getKEGGModelForOrganism (using HMMs)